# Metabolic pathways - Paenibacillus sp. FSL R7-0273 (part 7 of 7)
KEGG pathway paea01100
Organism: Paenibacillus sp. FSL R7-0273 (Prokaryotes > Bacteria > Bacilli > Paenibacillus)
Genes are placed on KEGG's reference pathway by orthology. The organism may not use every step.

Further reactions:
* Lactosylceramide <=> Glucosylceramide. Lactosylceramide + H2O <=> Glucosylceramide + D-Galactose (R03355, EC 3.2.1.23). Catalysed by beta-galactosidase: R70723_07250, R70723_07760, R70723_08010, R70723_08885, R70723_12160, R70723_15620, R70723_23255, R70723_25650, R70723_28980.
* Glutathione disulfide <=> Glutathione. Hydrogen peroxide + 2 Glutathione <=> Glutathione disulfide + 2 H2O (R00274, EC 1.11.1.9). Catalysed by glutathione peroxidase: R70723_05790, R70723_28800, R70723_30875.
* L-Fucose <=> L-Fuculose (R03163, EC 5.3.1.25, 5.3.1.3). Catalysed by L-fucose/D-arabinose isomerase: fucI (R70723_25775).
* L-Fuculose 1-phosphate <=> Glycerone phosphate. L-Fuculose 1-phosphate <=> Glycerone phosphate + (S)-Lactaldehyde (R02262, EC 4.1.2.17). Catalysed by L-fuculose-phosphate aldolase: R70723_25765.
* Peptide <=> L-Proline. Peptide + H2O <=> L-Proline + Peptide (R00135, EC 3.4.11.5). Catalysed by proline iminopeptidase: R70723_31960.
* 4-Hydroxy-2-oxoglutarate <=> Glyoxylate. 4-Hydroxy-2-oxoglutarate <=> Pyruvate + Glyoxylate (R00470, EC 4.1.3.42). Catalysed by 2-dehydro-3-deoxyphosphogluconate aldolase / (4S)-4-hydroxy-2-oxoglutarate aldolase: R70723_25150.
* L-Asparagine <=> L-Aspartate. L-Asparagine + H2O <=> L-Aspartate + Ammonia (R00485, EC 3.5.1.1). Catalysed by L-asparaginase: R70723_20540.
* L-Asparagine <=> L-Aspartate. ATP + L-Aspartate + L-Glutamine + H2O <=> AMP + Diphosphate + L-Asparagine + L-Glutamate (R00578, EC 6.3.5.4). Catalysed by asparagine synthase (glutamine-hydrolysing): R70723_03590, R70723_26400.
* ITP <=> IMP. ITP + H2O <=> IMP + Diphosphate (R00720, EC 3.6.1.66). Catalysed by XTP/dITP diphosphohydrolase: R70723_26435.
* ITP <=> IDP. ATP + IDP <=> ADP + ITP (R00722, EC 2.7.4.6). Catalysed by nucleoside-diphosphate kinase: R70723_21355.
* Ethanol <=> Acetaldehyde. Ethanol + NADP+ <=> Acetaldehyde + NADPH + H+ (R00746, EC 1.1.1.2). Catalysed by alcohol dehydrogenase (NADP+): R70723_16600.
* Ethanol <=> Acetaldehyde. Ethanol + NAD+ <=> Acetaldehyde + NADH + H+ (R00754, EC 1.1.1.1). Catalysed by S-(hydroxymethyl)glutathione dehydrogenase / alcohol dehydrogenase: R70723_17635; acetaldehyde dehydrogenase / alcohol dehydrogenase: R70723_22495.
* D-Sorbitol <=> D-Fructose. D-Sorbitol + NAD+ <=> D-Fructose + NADH + H+ (R00875, EC 1.1.1.14). Catalysed by L-iditol 2-dehydrogenase: R70723_16190.
* D-Ribose <=> D-Ribose 5-phosphate. ATP + D-Ribose <=> ADP + D-Ribose 5-phosphate (R01051, EC 2.7.1.15). Catalysed by ribokinase: R70723_03775, R70723_12425.
* ADP-ribose <=> D-Ribose 5-phosphate. ADP-ribose + H2O <=> AMP + D-Ribose 5-phosphate (R01054, EC 3.6.1.13, 3.6.1.-). Catalysed by ADP-ribose diphosphatase: R70723_22055.
* Butanal <=> Butanoyl-CoA. Butanal + CoA + NAD+ <=> Butanoyl-CoA + NADH + H+ (R01172, EC 1.2.1.10). Catalysed by acetaldehyde dehydrogenase / alcohol dehydrogenase: R70723_22495.
* O-Acetyl-L-homoserine <=> L-Homocysteine. O-Acetyl-L-homoserine + Hydrogen sulfide <=> L-Homocysteine + Acetate (R01287, EC 2.5.1.49). Catalysed by O-acetylhomoserine (thiol)-lyase: R70723_28740.
* 2-Oxosuccinamate <=> Oxaloacetate. 2-Oxosuccinamate + H2O <=> Oxaloacetate + Ammonia (R00348, EC 3.5.1.3). Catalysed by omega-amidase: R70723_02480.
* 1,4-beta-D-Xylan <=> D-Xylose. D-Xylose + 1,4-beta-D-Xylan <=> 1,4-beta-D-Xylan + H2O (R01433, EC 3.2.1.37). Catalysed by xylan 1,4-beta-xylosidase: R70723_07220, R70723_07915, R70723_08140, R70723_09690, R70723_12090, R70723_12595, R70723_16350, R70723_19860, R70723_28065.
* D-Xylose <=> D-Xylonolactone. D-Xylose + NAD+ <=> D-Xylonolactone + NADH + H+ (R01429, EC 1.1.1.121, 1.1.1.175). Catalysed by D-xylose 1-dehydrogenase (NADP+, D-xylono-1,5-lactone-forming): R70723_31050.
* D-Xylose <=> D-Xylonolactone. D-Xylose + NADP+ <=> D-Xylonolactone + NADPH + H+ (R01430, EC 1.1.1.179). Catalysed by D-xylose 1-dehydrogenase (NADP+, D-xylono-1,5-lactone-forming): R70723_31050.
* D-Xylose <=> D-Xylulose (R01432, EC 5.3.1.5). Catalysed by xylose isomerase: R70723_28695.
* Cob(I)alamin <=> Cobamide coenzyme. ATP + Cob(I)alamin <=> Triphosphate + Cobamide coenzyme (R01492, EC 2.5.1.17). Catalysed by cob(I)alamin adenosyltransferase: R70723_09365.
* Deoxycytidine <=> dCMP. dCMP + H2O <=> Deoxycytidine + Orthophosphate (R01664, EC 3.1.3.5, 3.1.3.-). Catalysed by 2',3'-cyclic-nucleotide 2'-phosphodiesterase / 3'-nucleotidase / 5'-nucleotidase: R70723_09510; pyrimidine 5'-nucleotidase: R70723_06215.
* Deoxycytidine <=> dCMP. ATP + Deoxycytidine <=> ADP + dCMP (R01666, EC 2.7.1.74). Catalysed by deoxyadenosine/deoxycytidine kinase: R70723_11060.
* (R)-S-Lactoylglutathione <=> (R)-Lactate. (R)-S-Lactoylglutathione + H2O <=> Glutathione + (R)-Lactate (R01736, EC 3.1.2.6). Catalysed by hydroxyacylglutathione hydrolase: R70723_28430.
* O-Acetyl-L-homoserine <=> L-Homoserine. Acetyl-CoA + L-Homoserine <=> CoA + O-Acetyl-L-homoserine (R01776, EC 2.3.1.31). Catalysed by homoserine O-succinyltransferase/O-acetyltransferase: R70723_09490.
* O-Acetyl-L-homoserine <=> L-Homocysteine. O-Acetyl-L-homoserine + Thiosulfate + Thioredoxin + H+ <=> L-Homocysteine + Sulfite + Thioredoxin disulfide + Acetate (R02026). Catalysed by cystathionine gamma-synthase: R70723_09495; O-acetylhomoserine (thiol)-lyase: R70723_28740.
* Imidazole-4-acetaldehyde <=> Imidazole-4-acetate. Imidazole-4-acetaldehyde + NAD+ + H2O <=> Imidazole-4-acetate + NADH + H+ (R04065, EC 1.2.1.3). Catalysed by aldehyde dehydrogenase (NAD+): R70723_31345.
* D-Mannitol 1-phosphate <=> D-Fructose 6-phosphate. D-Mannitol 1-phosphate + NAD+ <=> D-Fructose 6-phosphate + NADH + H+ (R00758, EC 1.1.1.17). Catalysed by mannitol-1-phosphate 5-dehydrogenase: R70723_08440.
* (S)-Lactaldehyde <=> (S)-Lactate. (S)-Lactaldehyde + NAD+ + H2O <=> (S)-Lactate + NADH + H+ (R01446, EC 1.2.1.22). Catalysed by lactaldehyde dehydrogenase / glycolaldehyde dehydrogenase: R70723_16320.
* (S)-Lactaldehyde <=> Methylglyoxal. (S)-Lactaldehyde + NADP+ <=> Methylglyoxal + NADPH + H+ (R02260, EC 1.1.1.283). Catalysed by methylglyoxal/glyoxal reductase: R70723_11330, R70723_26410, R70723_31645.
* (S)-Lactaldehyde <=> Methylglyoxal. (S)-Lactaldehyde + NAD+ <=> Methylglyoxal + NADH + H+ (R10715, EC 1.1.1.6). Catalysed by glycerol dehydrogenase: gldA.
* Nicotinamide-beta-riboside <=> Nicotinamide. Nicotinamide-beta-riboside + Orthophosphate <=> Nicotinamide + alpha-D-Ribose 1-phosphate (R02294, EC 2.4.2.1). Catalysed by purine-nucleoside phosphorylase: R70723_22015; purine-nucleoside phosphorylase: R70723_16705.
* Nicotinamide-beta-riboside <=> Nicotinamide D-ribonucleotide. Nicotinamide D-ribonucleotide + H2O <=> Nicotinamide-beta-riboside + Orthophosphate (R02323, EC 3.1.3.5). Catalysed by 2',3'-cyclic-nucleotide 2'-phosphodiesterase / 3'-nucleotidase / 5'-nucleotidase: R70723_09510.
* Nicotinamide D-ribonucleotide <=> NAD+. NAD+ + H2O <=> AMP + Nicotinamide D-ribonucleotide (R00103, EC 3.6.1.22). Catalysed by NAD+ diphosphatase: R70723_05160, R70723_31765.
* Nicotinamide D-ribonucleotide <=> NAD+. ATP + Nicotinamide D-ribonucleotide <=> Diphosphate + NAD+ (R00137, EC 2.7.7.1, 2.7.7.18). Catalysed by nicotinate-nucleotide adenylyltransferase: nadD; HTH-type transcriptional regulator, transcriptional repressor of NAD biosynthesis genes: R70723_23065.
* Nicotinamide-beta-riboside <=> Nicotinamide D-ribonucleotide. ATP + Nicotinamide-beta-riboside <=> ADP + Nicotinamide D-ribonucleotide (R02324, EC 2.7.1.22). Catalysed by HTH-type transcriptional regulator, transcriptional repressor of NAD biosynthesis genes: R70723_23065.
* L-Rhamnose <=> L-Rhamnulose (R02437, EC 5.3.1.14). Catalysed by L-rhamnose isomerase: R70723_18655.
* L-Rhamnulose <=> L-Rhamnulose 1-phosphate. ATP + L-Rhamnulose <=> ADP + L-Rhamnulose 1-phosphate (R03014, EC 2.7.1.5). Catalysed by rhamnulokinase: R70723_18660, R70723_25770.
* L-Rhamnulose 1-phosphate <=> Glycerone phosphate. L-Rhamnulose 1-phosphate <=> Glycerone phosphate + (S)-Lactaldehyde (R02263, EC 4.1.2.19). Catalysed by rhamnulose-1-phosphate aldolase: R70723_18650.
* Deoxycytidine <=> Deoxyuridine. Deoxycytidine + H2O <=> Deoxyuridine + Ammonia (R02485, EC 3.5.4.5). Catalysed by cytidine deaminase: R70723_12555, R70723_24265, R70723_24850.
* Deoxyuridine <=> dUMP. ATP + Deoxyuridine <=> ADP + dUMP (R02099, EC 2.7.1.21). Catalysed by thymidine kinase: R70723_22120.
* Deoxyuridine <=> dUMP. dUMP + H2O <=> Deoxyuridine + Orthophosphate (R02102, EC 3.1.3.5, 3.1.3.-). Catalysed by 2',3'-cyclic-nucleotide 2'-phosphodiesterase / 3'-nucleotidase / 5'-nucleotidase: R70723_09510; pyrimidine 5'-nucleotidase: R70723_06215.
* Deoxyuridine <=> Uracil. Deoxyuridine + Orthophosphate <=> Uracil + 2-Deoxy-D-ribose 1-phosphate (R02484, EC 2.4.2.2, 2.4.2.1). Catalysed by pyrimidine-nucleoside phosphorylase: deoA; purine-nucleoside phosphorylase: R70723_22015; purine-nucleoside phosphorylase: R70723_16705.
* (R)-S-Lactoylglutathione <=> Methylglyoxal. (R)-S-Lactoylglutathione <=> Glutathione + Methylglyoxal (R02530, EC 4.4.1.5). Catalysed by lactoylglutathione lyase: R70723_06340, R70723_10750, R70723_16390, R70723_22625.
* Mannitol <=> D-Mannitol 1-phosphate. Protein N(pi)-phospho-L-histidine + Mannitol <=> Protein histidine + D-Mannitol 1-phosphate (R02704, EC 2.7.1.197). Catalysed by mannitol PTS system EIIA component: R70723_08435; mannitol PTS system EIICBA or EIICB component: R70723_08425.
* beta-D-Fructose 6-phosphate <=> alpha-D-Glucose 6-phosphate. alpha-D-Glucose 6-phosphate <=> beta-D-Fructose 6-phosphate (R02740, EC 5.3.1.9). Catalysed by glucose-6-phosphate isomerase: R70723_05980.
* 2-Deoxy-D-ribose 1-phosphate <=> 2-Deoxy-D-ribose 5-phosphate (R02749, EC 5.4.2.7). Catalysed by phosphopentomutase: R70723_22020.
* 2-Deoxy-D-ribose 5-phosphate <=> D-Glyceraldehyde 3-phosphate. 2-Deoxy-D-ribose 5-phosphate <=> D-Glyceraldehyde 3-phosphate + Acetaldehyde (R01066, EC 4.1.2.4). Catalysed by deoxyribose-phosphate aldolase: R70723_28750.
* 2-Deoxy-D-ribose 5-phosphate <=> Deoxyribose. 2-Deoxy-D-ribose 5-phosphate + ADP <=> Deoxyribose + ATP (R02750, EC 2.7.1.15). Catalysed by ribokinase: R70723_03775, R70723_12425.
* 3-Oxoacyl-[acyl-carrier protein] <=> (3R)-3-Hydroxyacyl-[acyl-carrier protein]. (3R)-3-Hydroxyacyl-[acyl-carrier protein] + NADP+ <=> 3-Oxoacyl-[acyl-carrier protein] + NADPH + H+ (R02767, EC 1.1.1.100). Catalysed by 3-oxoacyl-[acyl-carrier protein] reductase: R70723_13095, R70723_14805, R70723_19265, R70723_25705, R70723_31530.
* (3R)-3-Hydroxyacyl-[acyl-carrier protein] <=> trans-2,3-Dehydroacyl-[acyl-carrier protein]. (3R)-3-Hydroxyacyl-[acyl-carrier protein] <=> trans-2,3-Dehydroacyl-[acyl-carrier protein] + H2O (R10208, EC 4.2.1.59). Catalysed by 3-hydroxyacyl-[acyl-carrier-protein] dehydratase: R70723_30510.
* UDP-N-acetylmuramoyl-L-alanine <=> UDP-N-acetylmuramoyl-L-alanyl-D-glutamate. ATP + UDP-N-acetylmuramoyl-L-alanine + D-Glutamate <=> ADP + Orthophosphate + UDP-N-acetylmuramoyl-L-alanyl-D-glutamate (R02783, EC 6.3.2.9). Catalysed by UDP-N-acetylmuramoylalanine--D-glutamate ligase: murD (R70723_24570).
* UDP-N-acetylmuramoyl-L-alanyl-gamma-D-glutamyl-L-lysine <=> UDPMurNAc(oyl-L-Ala-D-gamma-Glu-L-Lys-D-Ala-D-Ala). ATP + UDP-N-acetylmuramoyl-L-alanyl-gamma-D-glutamyl-L-lysine + D-Alanyl-D-alanine <=> ADP + Orthophosphate + UDPMurNAc(oyl-L-Ala-D-gamma-Glu-L-Lys-D-Ala-D-Ala) (R04573, EC 6.3.2.10). Catalysed by UDP-N-acetylmuramoyl-tripeptide--D-alanyl-D-alanine ligase: R70723_24580.
* UDPMurNAc(oyl-L-Ala-D-gamma-Glu-L-Lys-D-Ala-D-Ala) <=> MurAc(oyl-L-Ala-D-gamma-Glu-L-Lys-D-Ala-D-Ala)-diphospho-undecaprenol. UDPMurNAc(oyl-L-Ala-D-gamma-Glu-L-Lys-D-Ala-D-Ala) + di-trans,poly-cis-Undecaprenyl phosphate <=> UMP + MurAc(oyl-L-Ala-D-gamma-Glu-L-Lys-D-Ala-D-Ala)-diphospho-undecaprenol (R05629, EC 2.7.8.13). Catalysed by phospho-N-acetylmuramoyl-pentapeptide-transferase: R70723_24575.
* MurAc(oyl-L-Ala-D-gamma-Glu-L-Lys-D-Ala-D-Ala)-diphospho-undecaprenol <=> Undecaprenyl-diphospho-N-acetylmuramoyl-(N-acetylglucosamine)-L-alanyl-gamma-D-glutamyl-L-lysyl-D-alanyl-D-alanine. MurAc(oyl-L-Ala-D-gamma-Glu-L-Lys-D-Ala-D-Ala)-diphospho-undecaprenol + UDP-N-acetyl-alpha-D-glucosamine <=> Undecaprenyl-diphospho-N-acetylmuramoyl-(N-acetylglucosamine)-L-alanyl-gamma-D-glutamyl-L-lysyl-D-alanyl-D-alanine + UDP (R05662, EC 2.4.1.227). Catalysed by UDP-N-acetylglucosamine--N-acetylmuramyl-(pentapeptide) pyrophosphoryl-undecaprenol N-acetylglucosamine transferase: R70723_24560.
* XTP <=> Xanthosine 5'-phosphate. XTP + H2O <=> Xanthosine 5'-phosphate + Diphosphate (R02720, EC 3.6.1.66). Catalysed by XTP/dITP diphosphohydrolase: R70723_26435.
* Pantetheine <=> Pantetheine 4'-phosphate. ATP + Pantetheine <=> ADP + Pantetheine 4'-phosphate (R02971, EC 2.7.1.33). Catalysed by type III pantothenate kinase: R70723_00315.
* 3-Mercaptolactate <=> Mercaptopyruvate. 3-Mercaptolactate + NAD+ <=> Mercaptopyruvate + NADH + H+ (R03104, EC 1.1.1.27). Catalysed by L-lactate dehydrogenase: ldh, R70723_17755.
* UDP-N-acetylmuramoyl-L-alanine <=> UDP-N-acetylmuramate. ATP + UDP-N-acetylmuramate + L-Alanine <=> ADP + Orthophosphate + UDP-N-acetylmuramoyl-L-alanine (R03193, EC 6.3.2.8). Catalysed by UDP-N-acetylmuramate--alanine ligase: murC (R70723_25995).
* O-Acetyl-L-homoserine <=> L-Cystathionine. O-Acetyl-L-homoserine + L-Cysteine <=> L-Cystathionine + Acetate (R03217, EC 2.5.1.48). Catalysed by cystathionine gamma-synthase: R70723_09495.
* 4-Trimethylammoniobutanal <=> 4-Trimethylammoniobutanoate. 4-Trimethylammoniobutanal + NAD+ + H2O <=> 4-Trimethylammoniobutanoate + NADH + H+ (R03283, EC 1.2.1.3). Catalysed by aldehyde dehydrogenase (NAD+): R70723_31345.
* 2-Carboxy-2,5-dihydro-5-oxofuran-2-acetate <=> 2-Oxo-2,3-dihydrofuran-5-acetate. 2-Carboxy-2,5-dihydro-5-oxofuran-2-acetate <=> 2-Oxo-2,3-dihydrofuran-5-acetate + CO2 (R03470, EC 4.1.1.44). Catalysed by 4-carboxymuconolactone decarboxylase: R70723_21555.
* 2',3'-Cyclic AMP <=> 3'-AMP. 2',3'-Cyclic AMP + H2O <=> 3'-AMP (R03537, EC 3.1.4.16). Catalysed by 2',3'-cyclic-nucleotide 2'-phosphodiesterase / 3'-nucleotidase: R70723_07970; 2',3'-cyclic-nucleotide 2'-phosphodiesterase / 3'-nucleotidase / 5'-nucleotidase: R70723_09510; 2',3'-cyclic-nucleotide 2'-phosphodiesterase: R70723_19210.
* 3'-AMP <=> Adenosine. 3'-AMP + H2O <=> Adenosine + Orthophosphate (R01562, EC 3.1.3.6). Catalysed by 2',3'-cyclic-nucleotide 2'-phosphodiesterase / 3'-nucleotidase: R70723_07970; 2',3'-cyclic-nucleotide 2'-phosphodiesterase / 3'-nucleotidase / 5'-nucleotidase: R70723_09510.
* 2',3'-Cyclic UMP <=> 3'-UMP. 2',3'-Cyclic UMP + H2O <=> 3'-UMP (R03538, EC 3.1.4.16). Catalysed by 2',3'-cyclic-nucleotide 2'-phosphodiesterase / 3'-nucleotidase: R70723_07970; 2',3'-cyclic-nucleotide 2'-phosphodiesterase / 3'-nucleotidase / 5'-nucleotidase: R70723_09510; 2',3'-cyclic-nucleotide 2'-phosphodiesterase: R70723_19210.
* 3'-UMP <=> Uridine. 3'-UMP + H2O <=> Uridine + Orthophosphate (R01877, EC 3.1.3.6). Catalysed by 2',3'-cyclic-nucleotide 2'-phosphodiesterase / 3'-nucleotidase: R70723_07970; 2',3'-cyclic-nucleotide 2'-phosphodiesterase / 3'-nucleotidase / 5'-nucleotidase: R70723_09510.
* Carbamate <=> Carbamoyl phosphate. ATP + Carbamate <=> ADP + Carbamoyl phosphate (R01395, EC 6.3.5.5). Catalysed by carbamoyl-phosphate synthase large subunit: R70723_24420.
* L-Selenocysteine <=> L-Alanine + Hydrogen selenide. L-Selenocysteine + Reduced acceptor <=> Hydrogen selenide + L-Alanine + Acceptor (R03599, EC 4.4.1.16). Catalysed by cysteine desulfurase / selenocysteine lyase: R70723_09975.
* Glutaminyl-tRNA <=> L-Glutamine. ATP + L-Glutamine + tRNA(Gln) <=> AMP + Diphosphate + Glutaminyl-tRNA (R03652, EC 6.1.1.18). Catalysed by glutaminyl-tRNA synthetase: R70723_28915, R70723_30820.
* Phylloquinone <=> Phylloquinol. Phylloquinone + NADH + H+ <=> Phylloquinol + NAD+ (R03816, EC 1.6.5.2). Catalysed by NAD(P)H dehydrogenase (quinone): R70723_23145, R70723_31770; NAD(P)H dehydrogenase (quinone): R70723_15210, R70723_23755, R70723_31760.
* Glutaminyl-tRNA <=> L-Glutamyl-tRNA(Gln). Glutaminyl-tRNA + L-Glutamate + Orthophosphate + ADP <=> L-Glutamyl-tRNA(Gln) + L-Glutamine + ATP + H2O (R03905, EC 6.3.5.7). Catalysed by aspartyl-tRNA(Asn)/glutamyl-tRNA(Gln) amidotransferase subunit A: gatA (R70723_28395); aspartyl-tRNA(Asn)/glutamyl-tRNA(Gln) amidotransferase subunit B: R70723_28390; aspartyl-tRNA(Asn)/glutamyl-tRNA(Gln) amidotransferase subunit C: R70723_28400.
* L-Glutamyl-tRNA(Gln) <=> L-Glutamate. ATP + L-Glutamate + tRNA(Gln) <=> AMP + Diphosphate + L-Glutamyl-tRNA(Gln) (R03651, EC 6.1.1.24). Catalysed by nondiscriminating glutamyl-tRNA synthetase: R70723_29745.
* 2',3'-Cyclic CMP <=> 3'-CMP. 2',3'-Cyclic CMP + H2O <=> 3'-CMP (R03929, EC 3.1.4.16). Catalysed by 2',3'-cyclic-nucleotide 2'-phosphodiesterase / 3'-nucleotidase: R70723_07970; 2',3'-cyclic-nucleotide 2'-phosphodiesterase / 3'-nucleotidase / 5'-nucleotidase: R70723_09510; 2',3'-cyclic-nucleotide 2'-phosphodiesterase: R70723_19210.
* 3'-CMP <=> Cytidine. 3'-CMP + H2O <=> Cytidine + Orthophosphate (R02370, EC 3.1.3.6). Catalysed by 2',3'-cyclic-nucleotide 2'-phosphodiesterase / 3'-nucleotidase: R70723_07970; 2',3'-cyclic-nucleotide 2'-phosphodiesterase / 3'-nucleotidase / 5'-nucleotidase: R70723_09510.
* alpha-D-Galactosyl-(1->4)-beta-D-galactosyl-(1->4)-beta-D-glucosyl-(1<->1)-ceramide <=> Lactosylceramide. alpha-D-Galactosyl-(1->4)-beta-D-galactosyl-(1->4)-beta-D-glucosyl-(1<->1)-ceramide + H2O <=> D-Galactose + Lactosylceramide (R03618, EC 3.2.1.22). Catalysed by alpha-galactosidase: R70723_24125, R70723_29030; alpha-galactosidase: R70723_03875, R70723_08225, R70723_10405, R70723_12535, R70723_24150.
* 5-Hydroxyindoleacetaldehyde <=> 5-Hydroxyindoleacetate. 5-Hydroxyindoleacetaldehyde + NAD+ + H2O <=> 5-Hydroxyindoleacetate + H+ + NADH (R04903, EC 1.2.1.3). Catalysed by aldehyde dehydrogenase (NAD+): R70723_31345.
* L-Selenocysteine <=> L-Selenocystathionine. O-Phosphorylhomoserine + L-Selenocysteine <=> L-Selenocystathionine + Orthophosphate (R04944, EC 2.5.1.48). Catalysed by cystathionine gamma-synthase: R70723_09495.
* L-Selenocystathionine <=> Selenohomocysteine. L-Selenocystathionine + H2O <=> Selenohomocysteine + Ammonia + Pyruvate (R04941, EC 4.4.1.13). Catalysed by cysteine-S-conjugate beta-lyase: R70723_11095, R70723_11840.
* Selenohomocysteine <=> L-Selenomethionine. Selenohomocysteine + 5-Methyltetrahydropteroyltri-L-glutamate <=> L-Selenomethionine + Tetrahydropteroyltri-L-glutamate (R09365, EC 2.1.1.13, 2.1.1.14). Catalysed by 5-methyltetrahydrofolate--homocysteine methyltransferase: R70723_18215; 5-methyltetrahydropteroyltriglutamate--homocysteine methyltransferase: R70723_22630; methionine synthase / methylenetetrahydrofolate reductase (NADH): R70723_13615.
* L-Selenomethionine <=> Selenomethionyl-tRNA(Met). ATP + L-Selenomethionine + tRNA(Met) <=> AMP + Diphosphate + Selenomethionyl-tRNA(Met) (R04773, EC 6.1.1.10). Catalysed by methionyl-tRNA synthetase: R70723_13295, R70723_22430.
* L-Selenocysteine <=> L-Selenocystathionine. O-Succinyl-L-homoserine + L-Selenocysteine <=> L-Selenocystathionine + Succinate (R04946, EC 2.5.1.48). Catalysed by cystathionine gamma-synthase: R70723_09495.
* D-Urobilinogen <=> Bilirubin beta-diglucuronide. Bilirubin beta-diglucuronide + 2 H2O + 3 Reduced acceptor <=> D-Urobilinogen + 2 D-Glucuronate + 3 Acceptor (R04979, EC 3.2.1.31). Catalysed by beta-glucuronidase: R70723_06095, R70723_09680, R70723_23965.
* 2',3'-Cyclic GMP <=> Guanosine 3'-phosphate. 2',3'-Cyclic GMP + H2O <=> Guanosine 3'-phosphate (R05135, EC 3.1.4.16). Catalysed by 2',3'-cyclic-nucleotide 2'-phosphodiesterase / 3'-nucleotidase: R70723_07970; 2',3'-cyclic-nucleotide 2'-phosphodiesterase / 3'-nucleotidase / 5'-nucleotidase: R70723_09510; 2',3'-cyclic-nucleotide 2'-phosphodiesterase: R70723_19210.
* Guanosine 3'-phosphate <=> Guanosine. Guanosine 3'-phosphate + H2O <=> Guanosine + Orthophosphate (R02148, EC 3.1.3.6). Catalysed by 2',3'-cyclic-nucleotide 2'-phosphodiesterase / 3'-nucleotidase: R70723_07970; 2',3'-cyclic-nucleotide 2'-phosphodiesterase / 3'-nucleotidase / 5'-nucleotidase: R70723_09510.
* trans-3-Chloroacrylic acid <=> trans-3-Chloroallyl aldehyde. trans-3-Chloroallyl aldehyde + H2O <=> trans-3-Chloroacrylic acid + 2 H+ (R05237, EC 1.2.1.3). Catalysed by aldehyde dehydrogenase (NAD+): R70723_31345.
* trans-3-Chloroallyl aldehyde <=> trans-3-Chloro-2-propene-1-ol. trans-3-Chloro-2-propene-1-ol + NAD+ <=> trans-3-Chloroallyl aldehyde + NADH + H+ (R05233, EC 1.1.1.1). Catalysed by S-(hydroxymethyl)glutathione dehydrogenase / alcohol dehydrogenase: R70723_17635; acetaldehyde dehydrogenase / alcohol dehydrogenase: R70723_22495.
* cis-3-Chloroacrylic acid <=> cis-3-Chloroallyl aldehyde. cis-3-Chloroallyl aldehyde + H2O <=> cis-3-Chloroacrylic acid + 2 H+ (R05238, EC 1.2.1.3). Catalysed by aldehyde dehydrogenase (NAD+): R70723_31345.
* cis-3-Chloroallyl aldehyde <=> cis-3-Chloro-2-propene-1-ol. cis-3-Chloro-2-propene-1-ol + NAD+ <=> cis-3-Chloroallyl aldehyde + NADH + H+ (R05234, EC 1.1.1.1). Catalysed by S-(hydroxymethyl)glutathione dehydrogenase / alcohol dehydrogenase: R70723_17635; acetaldehyde dehydrogenase / alcohol dehydrogenase: R70723_22495.
* Chloroacetic acid <=> Chloroacetaldehyde. Chloroacetaldehyde + NAD+ + H2O <=> Chloroacetic acid + NADH + H+ (R05286, EC 1.2.1.3). Catalysed by aldehyde dehydrogenase (NAD+): R70723_31345.
* Chloroacetic acid <=> Glycolate. Chloroacetic acid + H2O <=> Glycolate + Hydrochloric acid (R05287, EC 3.8.1.2). Catalysed by 2-haloacid dehalogenase: R70723_04455.
* 4-Chlorocatechol <=> 5-Chloro-2-hydroxymuconic semialdehyde. 4-Chlorocatechol + Oxygen <=> 5-Chloro-2-hydroxymuconic semialdehyde (R05406, EC 1.13.11.2). Catalysed by catechol 2,3-dioxygenase: R70723_13155.
* Cyanuric acid <=> 1-Carboxybiuret. Cyanuric acid + H2O <=> 1-Carboxybiuret (R12332, EC 3.5.2.15). Catalysed by cyanuric acid amidohydrolase: R70723_08795.
* Biuret <=> Urea-1-carboxylate. Biuret + H2O <=> Urea-1-carboxylate + Ammonia (R05563, EC 3.5.1.84). Catalysed by biuret amidohydrolase: R70723_08775.
* (R)-Lipoate <=> Lipoyl-AMP. ATP + (R)-Lipoate <=> Diphosphate + Lipoyl-AMP (R07770, EC 6.3.1.20). Catalysed by lipoate---protein ligase: R70723_06055.
* 1D-chiro-Inositol <=> 1-Keto-D-chiro-inositol. 1D-chiro-Inositol + NAD+ <=> 1-Keto-D-chiro-inositol + NADH + H+ (R09951, EC 1.1.1.369). Catalysed by myo-inositol 2-dehydrogenase / D-chiro-inositol 1-dehydrogenase: R70723_01130, R70723_30995.
* scyllo-Inositol <=> 2,4,6/3,5-Pentahydroxycyclohexanone. scyllo-Inositol + NADP+ <=> 2,4,6/3,5-Pentahydroxycyclohexanone + NADPH + H+ (R09954, EC 1.1.1.-). Catalysed by scyllo-inositol 2-dehydrogenase (NADP+): R70723_03925, R70723_15985.
* Linamarin <=> Acetone cyanohydrin. Linamarin + H2O <=> Acetone cyanohydrin + beta-D-Glucose (R10040, EC 3.2.1.21). Catalysed by beta-glucosidase: R70723_01060, R70723_07750, R70723_08360, R70723_08375, R70723_14265, R70723_24025, R70723_24155.
* Propane-1,2-diol <=> Hydroxyacetone. Propane-1,2-diol + NAD+ <=> Hydroxyacetone + NADH + H+ (R10717, EC 1.1.1.6). Catalysed by glycerol dehydrogenase: gldA.
* (S)-2-Aminobutanoate <=> 2-Oxobutanoate. (S)-2-Aminobutanoate + 2-Oxoglutarate <=> 2-Oxobutanoate + L-Glutamate (R10991, EC 2.6.1.42). Catalysed by branched-chain amino acid aminotransferase: R70723_25850.
* (S)-2-Aminobutanoate <=> 2-Oxobutanoate. L-Alanine + 2-Oxobutanoate <=> Pyruvate + (S)-2-Aminobutanoate (R10992, EC 2.6.1.44). Catalysed by alanine-glyoxylate transaminase / (R)-3-amino-2-methylpropionate-pyruvate transaminase: R70723_02230.
* (R)-Lipoate <=> Enzyme N6-(lipoyl)lysine. ATP + (R)-Lipoate + [Lipoyl-carrier protein]-L-lysine <=> Protein N6-(lipoyl)lysine + AMP + Diphosphate (R11143, EC 6.3.1.20). Catalysed by lipoate---protein ligase: R70723_06055.
* Isomaltose <=> D-Glucose. Isomaltose + H2O <=> alpha-D-Glucose + D-Glucose (R01718, EC 3.2.1.10). Catalysed by oligo-1,6-glucosidase: R70723_09820, R70723_16515, R70723_26485.
* Oxamate <=> Oxalate. Oxamate + H2O <=> Oxalate + Ammonia (R11617, EC 3.5.1.126). Catalysed by oxamate amidohydrolase: R70723_06940.
* Acyl-[acyl-carrier protein] <=> Acyl phosphate. Acyl-[acyl-carrier protein] + Orthophosphate <=> Acyl phosphate + Acyl-carrier protein (R12240, EC 2.3.1.274). Catalysed by phosphate acyltransferase: R70723_14790.
* (R)-Lipoate <=> Lipoylprotein. ATP + (R)-Lipoate + Glycine cleavage system H <=> Lipoylprotein + AMP + Diphosphate (R12433, EC 6.3.1.20). Catalysed by lipoate---protein ligase: R70723_06055.
* Dihydrolipoate <=> Dihydrolipoyl-AMP. ATP + Dihydrolipoate <=> Dihydrolipoyl-AMP + Diphosphate (R12434). Catalysed by lipoate---protein ligase: R70723_06055.
* Daidzin <=> Daidzein. Daidzin + H2O <=> Daidzein + beta-D-Glucose (R13051, EC 3.2.1.21). Catalysed by beta-glucosidase: R70723_01060, R70723_07750, R70723_08360, R70723_08375, R70723_14265, R70723_24025, R70723_24155.
* Acyl-[acyl-carrier protein] + Malonyl-[acyl-carrier protein] <=> 3-Oxoacyl-[acyl-carrier protein] + CO2 + Acyl-carrier protein (R02768, EC 2.3.1.179). Catalysed by 3-oxoacyl-[acyl-carrier-protein] synthase II: R70723_14155, R70723_14815, R70723_17105, R70723_18635, R70723_25545.

Other genes on the map:
* R70723_30595: ATP synthase F0 subunit A [K02108]
* R70723_30585: ATP synthase F0F1 subunit B [K02109]
* R70723_30590: ATP synthase F0F1 subunit C [K02110]
* R70723_30575: ATP F0F1 synthase subunit alpha [K02111; EC 7.1.2.2, 7.2.2.1]
* R70723_30565: ATP F0F1 synthase subunit beta [K02112; EC 7.1.2.2, 7.2.2.1]
* R70723_30580: ATP synthase F0F1 subunit delta [K02113]
* R70723_30560: ATP synthase F1 subunit epsilon [K02114]
* R70723_30570: ATP F0F1 synthase subunit gamma [K02115]
* R70723_02365: quinol oxidase subunit 1 [K02274; EC 7.1.1.9]
* R70723_02360: cytochrome B [K02275; EC 7.1.1.9]
* R70723_02370: cytochrome B oxidoreductase [K02276; EC 7.1.1.9]
* R70723_02375: cytochrome C oxidase subunit IV [K02277; EC 7.1.1.9]
* R70723_25760: fucose isomerase [K02431; EC 5.1.3.29]
* R70723_26730: glucosamine-6-phosphate deaminase [K02564; EC 3.5.99.6]
* R70723_02250: 6-phosphogluconate dehydrogenase [K03885; EC 1.6.5.9]
* R70723_13115: pyridine nucleotide-disulfide oxidoreductase [K03885; EC 1.6.5.9]
* R70723_27200: NADH dehydrogenase [K03885; EC 1.6.5.9]
* R70723_21250: 2Fe-2S ferredoxin [K03886; EC 7.1.1.8]
* R70723_21245: cytochrome b6 [K03887; EC 7.1.1.8]
* R70723_21240: menaquinol-cytochrome C reductase [K03888; EC 7.1.1.8]
* R70723_00405: peptidase M15 [K07258; EC 3.4.16.4]
* R70723_21635: peptidase M15 [K07258; EC 3.4.16.4]
* R70723_21895: D-alanyl-D-alanine carboxypeptidase [K07258; EC 3.4.16.4]
* R70723_13030: peptidase M15 [K07260; EC 3.4.17.14]
* R70723_30885: peptidase M15 [K07260; EC 3.4.17.14]
* R70723_24590: stage V sporulation protein D [K08384]
* R70723_24595: stage V sporulation protein D [K08724]
* R70723_02500: aminotransferase [K08969; EC 2.6.1.117]
* R70723_30700: phytoene dehydrogenase [K10210; EC 1.14.99.44]
* R70723_18355: penicillin-binding protein [K12555; EC 2.4.99.28, 3.4.16.4]
* R70723_00530: carboxypeptidase [K21464; EC 2.4.99.28, 3.4.16.4]
* R70723_04150: cell division protein FtsI [K21465]

Modules complete in this genome:
* Lysine biosynthesis, DAP dehydrogenase pathway, aspartate => lysine (M00526)
* Lysine biosynthesis, DAP aminotransferase pathway, aspartate => lysine (M00527)
* Valine/isoleucine biosynthesis, pyruvate => valine / 2-oxobutanoate => isoleucine (M00019)
* Serine biosynthesis, glycerate-3P => serine (M00020)
* Cysteine biosynthesis, serine => cysteine (M00021)
* Shikimate pathway, phosphoenolpyruvate + erythrose-4P => chorismate (M00022)
* Riboflavin biosynthesis, plants and bacteria, GTP => riboflavin/FMN/FAD (M00125)
* C10-C20 isoprenoid biosynthesis, bacteria (M00364)
* Histidine biosynthesis, PRPP => histidine (M00026)
* Ornithine biosynthesis, glutamate => ornithine (M00028)
* De novo purine biosynthesis, PRPP + glutamine => IMP (M00048)
* Adenine ribonucleotide biosynthesis, IMP => ADP,ATP (M00049)
* Guanine ribonucleotide biosynthesis, IMP => GDP,GTP (M00050)
* Pyrimidine ribonucleotide biosynthesis, UMP => UDP/UTP,CDP/CTP (M00052)
* Deoxyribonucleotide biosynthesis, ADP/GDP/CDP/UDP => dATP/dGTP/dCTP/dUTP (M00053)
* beta-Oxidation, acyl-CoA synthesis (M00086)
* Glucuronate degradation, glucuronate => pyruvate + glyceraldehyde-3P (M00061)
* C1-unit interconversion, prokaryotes (M00140)
* Formaldehyde assimilation, ribulose monophosphate pathway (M00345)
* Citrate cycle, first carbon oxidation, oxaloacetate => 2-oxoglutarate (M00010)
* Citrate cycle, second carbon oxidation, 2-oxoglutarate => oxaloacetate (M00011)
* Glycolysis, core module involving three-carbon compounds (M00002)
* Pentose phosphate pathway (Pentose phosphate cycle) (M00004)
* PRPP biosynthesis, ribose-5P => PRPP (M00005)
* Pentose phosphate pathway, oxidative phase, glucose-6P => ribulose-5P (M00006)
* Glycolysis (Embden-Meyerhof pathway), glucose => pyruvate (M00001)
* NAD biosynthesis, aspartate => quinolinate => NAD (M00115)
* Pantothenate biosynthesis, valine/L-aspartate => pantothenate (M00119)
* Pentose phosphate pathway, non-oxidative phase, fructose-6P => ribose-5P (M00007)
* Citrate cycle (TCA cycle, Krebs cycle) (M00009)
* Proline biosynthesis, glutamate => proline (M00015)
* Methionine biosynthesis, aspartate => homoserine => methionine (M00017)
* Threonine biosynthesis, aspartate => homoserine => threonine (M00018)
* Coenzyme A biosynthesis, pantothenate => CoA (M00120)
* Cobalamin biosynthesis, cobyrinate a,c-diamide => cobalamin (M00122)
* C5 isoprenoid biosynthesis, non-mevalonate pathway (M00096)
* Assimilatory sulfate reduction, sulfate => H2S (M00176)
* Cytochrome bc1 complex respiratory unit (M00151)
* Cytochrome c oxidase, prokaryotes (M00155)
* UDP-Glc biosynthesis, Glc => UDP-Glc (M00549)
* Glycine cleavage system (M00621)
* Galactose degradation, Leloir pathway, galactose => alpha-D-glucose-1P (M00632)
* Cytochrome aa3-600 menaquinol oxidase (M00416)
* UDP-Gal biosynthesis, Gal => UDP-Gal (M00554)
* Isoleucine biosynthesis, threonine => 2-oxobutanoate => isoleucine (M00570)
* Galacturonate degradation, bacteria, galacturonate => pyruvate + glyceraldehyde-3P (M00631)
* F-type ATPase, prokaryotes and chloroplasts (M00157)
* Phosphate acetyltransferase-acetate kinase pathway, acetyl-CoA => acetate (M00579)
* Pentose phosphate pathway, archaea, fructose-6P => ribose-5P (M00580)
* Leucine biosynthesis, 2-oxoisovalerate => 2-oxoisocaproate (M00432)
* Fatty acid biosynthesis, initiation (M00082)
* Fatty acid biosynthesis, elongation (M00083)
* CAM (Crassulacean acid metabolism), dark (M00168)
* Pyruvate oxidation, pyruvate => acetyl-CoA (M00307)
* Phosphatidylethanolamine (PE) biosynthesis, PA => PS => PE (M00093)
* Nitrogen fixation, nitrogen => ammonia (M00175)
* Arginine biosynthesis, ornithine => arginine (M00844)
* dTDP-L-Rha biosynthesis, Glc-1P => dTDP-L-Rha (M00793)
* Glycogen biosynthesis, glucose-1P => glycogen/starch (M00854)
* Molybdenum cofactor biosynthesis, GTP => molybdenum cofactor (M00880)
* Pyrimidine deoxyribonucleotide biosynthesis, UDP => dTTP (M00938)
* Staphylopine biosynthesis, L-histidine => staphylopine (M00949)
* Heme biosynthesis, bacteria, glutamyl-tRNA => coproporphyrin III => heme (M00926)
* UDP-GlcNAc biosynthesis, prokaryotes, Fru-6P => UDP-GlcNAc (M00909)
* Pyridoxal phosphate biosynthesis, R5P + glyceraldehyde-3P + glutamine => pyridoxal-P (M00916)
* Thiamine salvage pathway, HMP/HET => TMP (M00899)
* UDP-MurNAc biosynthesis, Fru-6P => UDP-MurNAc (M00995)
* PreQ1 biosynthesis, GTP => 7-Aminomethyl-7-deazaguanine (M00988)
* UDP-Galf biosynthesis, UDP-Glc => UDP-Galf (M01004)

Related pathways:
* Glycolysis / Gluconeogenesis; Citrate cycle (TCA cycle); Pentose phosphate pathway; Pentose and glucuronate interconversions; Fructose and mannose metabolism; Galactose metabolism; Ascorbate and aldarate metabolism; Fatty acid biosynthesis; Fatty acid degradation; Ubiquinone and other terpenoid-quinone biosynthesis; Oxidative phosphorylation; Arginine biosynthesis; Purine metabolism; Pyrimidine metabolism; Alanine, aspartate and glutamate metabolism; Glycine, serine and threonine metabolism; Monobactam biosynthesis; Cysteine and methionine metabolism; Valine, leucine and isoleucine degradation; Valine, leucine and isoleucine biosynthesis; Lysine biosynthesis; Lysine degradation; Arginine and proline metabolism; Carbapenem biosynthesis; Histidine metabolism; Tyrosine metabolism; Phenylalanine metabolism; Chlorocyclohexane and chlorobenzene degradation; Benzoate degradation; Tryptophan metabolism; Phenylalanine, tyrosine and tryptophan biosynthesis; Novobiocin biosynthesis; beta-Alanine metabolism; Taurine and hypotaurine metabolism; Selenocompound metabolism; Cyanoamino acid metabolism; D-Amino acid metabolism; Glutathione metabolism; Starch and sucrose metabolism; Other glycan degradation; Other types of O-glycan biosynthesis; Mannose type O-glycan biosynthesis; Amino sugar and nucleotide sugar metabolism; Streptomycin biosynthesis; Polyketide sugar unit biosynthesis; Acarbose and validamycin biosynthesis; O-Antigen nucleotide sugar biosynthesis; O-Antigen repeat unit biosynthesis; Exopolysaccharide biosynthesis; Peptidoglycan biosynthesis; Teichoic acid biosynthesis; Glycerolipid metabolism; Inositol phosphate metabolism; Glycerophospholipid metabolism; Sphingolipid metabolism; Pyruvate metabolism; Xylene degradation; Chloroalkane and chloroalkene degradation; Naphthalene degradation; Aminobenzoate degradation; Glyoxylate and dicarboxylate metabolism; Propanoate metabolism; Styrene degradation; Butanoate metabolism; C5-Branched dibasic acid metabolism; One carbon pool by folate; Methane metabolism; Carbon fixation by Calvin cycle; Other carbon fixation pathways; Thiamine metabolism; Riboflavin metabolism; Vitamin B6 metabolism; Nicotinate and nicotinamide metabolism; Pantothenate and CoA biosynthesis; Biotin metabolism; Lipoic acid metabolism; Folate biosynthesis; Atrazine degradation; Porphyrin metabolism; Terpenoid backbone biosynthesis; Carotenoid biosynthesis; Nitrogen metabolism; Sulfur metabolism; Degradation of flavonoids; Biosynthesis of various plant secondary metabolites
